AGORA2 Variovorax paradoxus 4MFCol3 1: Pyrimidine catabolism
Organism: Variovorax paradoxus 4MFCol3 1
13 reactions and 16 genes.

reaction | equation | compartment | EC | gene rule | PMID
Cytosine Deaminase | cytosine + H2O + H+ => Ammonium + uracil | cytosol | 3.5.4.1 | D461_RS0116030 or D461_RS0107240 or D461_RS0117800 or D461_RS0129925 | -
Dihydropyrimidinase (5, 6-Dihydrouracil) | 5,6-dihydrouracil + H2O => N-carbamoyl-beta-alaninate + H+ | cytosol | 3.5.2.2 | D461_RS0108255 or D461_RS0127960 or D461_RS0122305 | -
B-Ureidopropionase | N-carbamoyl-beta-alaninate + H2O + 2 H+ => beta-alanine + CO2 + Ammonium | cytosol | 3.5.1.6 | D461_RS0103065 or D461_RS0108345 or D461_RS0114505 | -
Dihydropyrimidinase (Dihydrothymine) | 5,6-dihydrothymine + H2O => 3-Ureidoisobutyrate + H+ | cytosol | 3.5.2.2 | D461_RS0122305 or D461_RS0127960 or D461_RS0108255 | -
Beta-Ureidopropionase (D-3-Amino-Isobutanoate Forming) | 3-Ureidoisobutyrate + H2O + 2 H+ => D-3-Amino-isobutanoate + CO2 + Ammonium | cytosol | - | D461_RS0114505 or D461_RS0108345 or D461_RS0103065 | -
DUTP Diphosphatase | dUTP + H2O => dUMP + H+ + Diphosphate | cytosol | 3.6.1.-, 3.6.1.23, 3.6.1.9 | D461_RS0121950 | -
5-Nucleotidase (dUMP) | dUMP + H2O => Deoxyuridine + phosphate | cytosol | 3.1.3.5, 3.1.3.89 | (D461_RS0106320 or D461_RS0121740) or D461_RS0102000 | -
5-Methylcytosine aminohydrolase | 5-Methylcytosine + H2O + H+ => Ammonium + Thymine | cytosol | 3.5.4.1 | D461_RS0117800 or D461_RS0129925 or D461_RS0107240 or D461_RS0116030 | -
Thymidine Phosphorylase | phosphate + Thymidine <=> 2-Deoxy-D-ribose 1-phosphate + Thymine | cytosol | 2.4.2.2, 2.4.2.4 | D461_RS0117670 or D461_RS0122590 | -
5-Nucleotidase (UMP) | H2O + UMP => phosphate + Uridine | cytosol | 3.1.3.5 | D461_RS0106320 or D461_RS0121740 | -
5-Nucleotidase (dCMP) | dCMP + H2O => Deoxycytidine + phosphate | cytosol | 3.1.3.5, 3.1.3.89 | D461_RS0121740 or D461_RS0106320 | -
5-Nucleotidase (CMP) | CMP + H2O => Cytidine + phosphate | cytosol | 3.1.3.5, 3.1.3.91 | D461_RS0121740 or D461_RS0106320 | -
5-Nucleotidase (dTMP) | dTMP + H2O => phosphate + Thymidine | cytosol | 3.1.3.35, 3.1.3.5, 3.1.3.89 | D461_RS0106320 or D461_RS0121740 | -

Genes: D461_RS0114505, D461_RS0108345, D461_RS0103065, D461_RS0116030, D461_RS0107240, D461_RS0117800, D461_RS0129925, D461_RS0108255, D461_RS0127960, D461_RS0122305, D461_RS0121950, D461_RS0106320, D461_RS0121740, D461_RS0102000, D461_RS0117670, D461_RS0122590